metaCycRxns (SysBioChalmers/RAVEN): superpathway of UDP-N-acetylglucosamine-derived O-antigen building blocks biosynthesis
Organism: an organism or community that the file does not name
3 reactions.

reaction | equation | compartment | EC | gene rule | PMID
RXN-14783 | NH3 + UDP-2,3-diacetamido-2,3-dideoxy-alpha-D-mannuronate → UDP-2,3-diacetamidino-2,3-dideoxy-alpha-D-mannuronate + H2O | several | - | - | -
UDP-N-acetyl-beta-L-fucosamine amidotransferase | NH3 + UDP-2-acetamido-2,6-dideoxy-L-galactose(2-) → UDP-2,6-dideoxy-2-acetamidino-beta-L-galactose + H2O | several | - | - | 18156256
FlaA1 | UDP-N-acetylglucosamine → UDP-2-acetamido-2,6-dideoxy-beta-L-arabino-4-hexulose + H2O | several | 4.2.1.115 | - | -